One subsystem of Synechocystis sp. PCC 6803 (krotlkpt/syn6803), a genome-scale metabolic model of Synechocystis sp. PCC 6803: 3 reactions and 2 genes.
The model file names no subsystems; reactions are grouped by the subsystem or pathway that their identifiers have in BiGG, VMH, KEGG or MetaCyc, so a group may be only a fragment of its pathway.

1. L-threonine deaminase, EC 4.3.1.19
   L-Threonine -> 2-Oxobutanoate + NH3  (cytosol)
   Genes: slr2072

2. L-serine ammonia-lyase, EC 4.3.1.19
   L-Serine -> Pyruvate + NH3  (cytosol)
   Genes: slr2072

3. Glycine oxidase, EC 1.4.3.19
   Glycine + H2O + Oxygen -> Glyoxylate + NH3 + H2O2  (cytosol)
   Genes: slr0633

Subsystem: Glycine, serine and threonine metabolism